DL (cumbof/muODE): NAD biosynthesis from 2-amino-3-carboxymuconate semialdehyde
Organism: an organism or community that the file does not name
5 reactions and 2 genes.

- ATP + Nicotinamide ribonucleotide ⇌ PPi + NAD in the cytosol. ATP:nicotinamide-nucleotide adenylyltransferase (EC 2.7.7.18), no gene assigned.
- H+ + PRPP + Quinolinate → PPi + CO2 + Nicotinate ribonucleotide in the cytosol. Nicotinate-nucleotide:pyrophosphate phosphoribosyltransferase (carboxylating) (EC 2.4.2.19), encoded by CP102280_1_725.
- ATP + Nicotinate ribonucleotide ⇌ PPi + Deamido-NAD in the cytosol. ATP:nicotinamide-nucleotide adenylyltransferase (EC 2.7.7.18), no gene assigned.
- ATP + NH3 + Deamido-NAD → PPi + 2 H+ + NAD + AMP in the cytosol. deamido-NAD+:ammonia ligase (AMP-forming) (EC 6.3.5.1), encoded by CP102280_1_1032.
- H2O + ATP + L-Glutamine + Deamido-NAD → PPi + 2 H+ + NAD + AMP + L-Glutamate in the cytosol. Deamido-NAD+:L-glutamine amido-ligase (AMP-forming) (EC 6.3.5.1), encoded by CP102280_1_1032.

Genes: CP102280_1_1032, CP102280_1_725